One subsystem of KBase model GCF_000176855.2, a genome-scale metabolic model of Paracidovorax avenae ATCC 19860: 15 reactions and 11 genes.
The model file names no subsystems; reactions are grouped by the subsystem or pathway that their identifiers have in BiGG, VMH, KEGG or MetaCyc, so a group may be only a fragment of its pathway.

reaction | equation | compartment | EC | gene rule | PMID
L-Tyrosine:2-oxoglutarate aminotransferase | 2-Oxoglutarate + L-Tyrosine <=> L-Glutamate + p-hydroxyphenylpyruvate | cytosol | 2.6.1.1, 2.6.1.5, 2.6.1.57 | (ACAV_RS11275 and ACAV_RS13760 and pdxR [ACAV_RS20040] and ACAV_RS06240 and ACAV_RS21470) or ACAV_RS13760 or hisC [ACAV_RS04895] | -
4-Hydroxyphenylpyruvate:oxygen oxidoreductase (hydroxylating,decarboxylating) | O2 + p-hydroxyphenylpyruvate <=> CO2 + Homogentisate | cytosol | 1.13.11.27 | hppD [ACAV_RS20145] | -
(1R,6R)-6-hydroxy-2-succinylcyclohexa-2,4-diene-1-carboxylate hydrolyase (2-succinylbenzoate-forming) | SHCHC => H2O + Succinylbenzoate | cytosol | 4.2.1.113 | - | -
O-Succinylbenzoate:CoA ligase (AMP-forming) | ATP + CoA + Succinylbenzoate => PPi + AMP + H+ + Succinylbenzoyl-CoA | cytosol | 6.2.1.26 | - | -
O-Succinylbenzoyl-CoA 1,4-dihydroxy-2-naphthoate-lyase | Succinylbenzoyl-CoA => CoA + 1-4-Dihydroxy-2-naphthoate | cytosol | 4.1.3.36 | - | -
Chorismate hydroxymutase | Chorismate => Isochorismate | cytosol | 5.4.4.2, 5.4.99.6 | - | -
rxn03397_c0 | S-Adenosyl-L-methionine + 2-Octaprenyl-6-methoxy-1,4-benzoquinone => S-Adenosyl-homocysteine + H+ + 2-Octaprenyl-3-methyl-6-methoxy-1,4-benzoquinone | cytosol | 2.1.1.201 | - | -
3-demethylubiquinone-9 3-o-methyltransferase | S-Adenosyl-L-methionine + 2-Octaprenyl-3-methyl-5-hydroxy-6-methoxy-1,4-benzoquinone <=> S-Adenosyl-homocysteine + H+ + Ubiquinone-8 | cytosol | 2.1.1.64 | ubiG [ACAV_RS09780] | -
S-adenosyl-L-methionine:3-(all-trans-octaprenyl)benzene-1,2-diol 2-O-methyltransferase | S-Adenosyl-L-methionine + 2-Octaprenyl-6-hydroxyphenol <=> S-Adenosyl-homocysteine + H+ + 2-Octaprenyl-6-methoxyphenol | cytosol | 2.1.1.222 | ubiG [ACAV_RS09780] | -
2-Octaprenyl-3-methyl-6-methoxy-1,4-benzoquinone ,NADPH2:oxygen oxidoreductase | NADPH + O2 + H+ + 2-Octaprenyl-3-methyl-6-methoxy-1,4-benzoquinone => H2O + NADP + 2-Octaprenyl-3-methyl-5-hydroxy-6-methoxy-1,4-benzoquinone | cytosol | 1.14.13.- | ACAV_RS04070 | -
chorismate pyruvate-lyase (4-hydroxybenzoate-forming) | Chorismate => Pyruvate + 4-Hydroxybenzoate | cytosol | 4.1.3.40 | - | -
solanesyl-diphosphate:4-hydroxybenzoate nonaprenyltransferase | 4-Hydroxybenzoate + Solanesyl diphosphate <=> PPi + H+ + Nonaprenyl-4-hydroxybenzoate | cytosol | 2.5.1.39 | ubiA [ACAV_RS02760] | -
all-trans-octaprenyl-diphosphate:4-hydroxybenzoate 3-octaprenyltransferase | 4-Hydroxybenzoate + Farnesylfarnesylgeraniol => PPi + H+ + 3-Octaprenyl-4-hydroxybenzoate | cytosol | 2.5.1.-, 2.5.1.39 | ubiA [ACAV_RS02760] | -
3-octaprenyl-4-hydroxybenzoate carboxy-lyase | H+ + 3-Octaprenyl-4-hydroxybenzoate => CO2 + 2-Octaprenylphenol | cytosol | 4.1.1.- | - | -
rxn03394 | NADPH + O2 + H+ + 2-Octaprenylphenol => H2O + NADP + 2-Octaprenyl-6-hydroxyphenol | cytosol | 1.14.13.- | ubiB [ACAV_RS17625] | -

Subsystem: Ubiquinone and other terpenoid-quinone biosynthesis